One subsystem of Mus musculus (SchroederLabWSU/ecMMU1868-TPS), a genome-scale metabolic model of Mus musculus: 1421 reactions and 65 genes (part 4 of 12).

327. ATVACIDitr (reversible)
   atorvastatin-acid [endoplasmic_reticulum] -> atorvastatin-acid [cytoplasm]

328. Passive diffusion of atorvastatin into enterocytes (reversible)
   atorvastatin-acid [cytoplasm] -> atorvastatin-acid [extracellular]

329. Efflux of atorvastatin acid by P-gp from the enterocytes into lumen
   Adenosine Triphosphate [cytoplasm] + atorvastatin-acid [cytoplasm] + Water [cytoplasm] + 0.670853 prot_A0A0G2JF49 [cytoplasm] -> Adenosine Diphosphate [cytoplasm] + atorvastatin-acid [extracellular] + Proton [cytoplasm] + Orthophosphate [cytoplasm]
   Genes: Abcb1b

330. Lactonization of atorvastatin in hepatocytes
   Adenosine Triphosphate + atorvastatin-acid + 0.910841 prot_standard -> Adenosine Monophosphate + atorvastatin-lactone + Diphosphate  (cytoplasm)

331. Conversion of lactone to acid form of atorvastatin in hepatocytes
   atorvastatin-lactone + Water + 1.55739 prot_Q99JS7 -> atorvastatin-acid + Proton  (cytoplasm)
   Genes: Pon3

332. Uptake of atorvastatin-lactone into hepatocytes (reversible)
   atorvastatin-lactone [cytoplasm] + Bicarbonate [extracellular] + 0.0292857 prot_Q8BZU3 [cytoplasm] -> atorvastatin-lactone [extracellular] + Bicarbonate [cytoplasm]
   Genes: Slco2b1

333. Uptake of atorvastatin-lactone into hepatocytes
   atorvastatin-lactone [extracellular] + Bicarbonate [cytoplasm] + 0.0292857 prot_Q8BZU3 [cytoplasm] -> atorvastatin-lactone [cytoplasm] + Bicarbonate [extracellular]
   Genes: Slco2b1

334. ATVLACitr
   atorvastatin-lactone [cytoplasm] -> atorvastatin-lactone [endoplasmic_reticulum]

335. Oxidation of atorvastatin lactone to 2-hydroxy-atorvastatin-lactone in hepatocytes
   atorvastatin-lactone [endoplasmic_reticulum] + Proton [endoplasmic_reticulum] + Nicotinamide Adenine Dinucleotide Phosphate - Reduced [endoplasmic_reticulum] + Oxygen [endoplasmic_reticulum] + 0.13059 prot_D3Z707 [cytoplasm] -> 2-hydroxy-atorvastatin-lactone / ortho-hydroxy-atorvastatin lactone [endoplasmic_reticulum] + Water [endoplasmic_reticulum] + Nicotinamide Adenine Dinucleotide Phosphate [endoplasmic_reticulum]
   Genes: Cyp3a25

336. Glucuronidation of 2-hydroxy-atorvastatin-lactone in hepatocytes
   2-hydroxy-atorvastatin-lactone / ortho-hydroxy-atorvastatin lactone [endoplasmic_reticulum] + 0.0116948 prot_P70691 [cytoplasm] + Uridine-5'-Diphosphate-Glucuronate [endoplasmic_reticulum] -> 2-hydroxy-atorvastatin-lactone-glucuronide [endoplasmic_reticulum] + Proton [endoplasmic_reticulum] + Uridine Diphosphate [endoplasmic_reticulum]
   Genes: Ugt1a2

337. 2HATVLACGLUCitr
   2-hydroxy-atorvastatin-lactone-glucuronide [endoplasmic_reticulum] -> 2-hydroxy-atorvastatin-lactone-glucuronide [cytoplasm]

338. 2HATVLACGLUCitr (reversible)
   2-hydroxy-atorvastatin-lactone-glucuronide [cytoplasm] -> 2-hydroxy-atorvastatin-lactone-glucuronide [endoplasmic_reticulum]

339. Efflux of 2-hydroxy-atorvastatin-lactone-glucuronide into bile
   2-hydroxy-atorvastatin-lactone-glucuronide [cytoplasm] + Adenosine Triphosphate [cytoplasm] + Water [cytoplasm] + 0.312993 prot_Q9JL42 [cytoplasm] -> 2-hydroxy-atorvastatin-lactone-glucuronide [extracellular] + Adenosine Diphosphate [cytoplasm] + Proton [cytoplasm] + Orthophosphate [cytoplasm]
   Genes: Abcc2

340. Efflux of 2-hydroxy-atorvastatin-lactone-glucuronide into bile
   2-hydroxy-atorvastatin-lactone-glucuronide [cytoplasm] + Adenosine Triphosphate [cytoplasm] + Water [cytoplasm] + 0.670853 prot_A0A0G2JF49 [cytoplasm] -> 2-hydroxy-atorvastatin-lactone-glucuronide [extracellular] + Adenosine Diphosphate [cytoplasm] + Proton [cytoplasm] + Orthophosphate [cytoplasm]
   Genes: Abcb1b

341. Glucuronidation of 2-hydroxy-atorvastatin-lactone in hepatocytes
   2-hydroxy-atorvastatin-lactone / ortho-hydroxy-atorvastatin lactone [endoplasmic_reticulum] + 0.0116537 prot_B2RT14 [cytoplasm] + Uridine-5'-Diphosphate-Glucuronate [endoplasmic_reticulum] -> 2-hydroxy-atorvastatin-lactone-glucuronide [endoplasmic_reticulum] + Proton [endoplasmic_reticulum] + Uridine Diphosphate [endoplasmic_reticulum]
   Genes: Ugt1a5

342. Oxidation of atorvastatin lactone to 2-hydroxy-atorvastatin-lactone in hepatocytes
   atorvastatin-lactone [endoplasmic_reticulum] + Proton [endoplasmic_reticulum] + Nicotinamide Adenine Dinucleotide Phosphate - Reduced [endoplasmic_reticulum] + Oxygen [endoplasmic_reticulum] + 0.526455 prot_Q3UW87 [cytoplasm] -> 2-hydroxy-atorvastatin-lactone / ortho-hydroxy-atorvastatin lactone [endoplasmic_reticulum] + Water [endoplasmic_reticulum] + Nicotinamide Adenine Dinucleotide Phosphate [endoplasmic_reticulum]
   Genes: Cyp3a13

343. Oxidation of atorvastatin lactone to 2-hydroxy-atorvastatin-lactone in hepatocytes
   atorvastatin-lactone [endoplasmic_reticulum] + Proton [endoplasmic_reticulum] + Nicotinamide Adenine Dinucleotide Phosphate - Reduced [endoplasmic_reticulum] + Oxygen [endoplasmic_reticulum] + 0.357375 prot_Q2KHL4 [cytoplasm] -> 2-hydroxy-atorvastatin-lactone / ortho-hydroxy-atorvastatin lactone [endoplasmic_reticulum] + Water [endoplasmic_reticulum] + Nicotinamide Adenine Dinucleotide Phosphate [endoplasmic_reticulum]
   Genes: Cyp3a16

344. Oxidation of atorvastatin lactone to 2-hydroxy-atorvastatin-lactone in hepatocytes
   atorvastatin-lactone [endoplasmic_reticulum] + Proton [endoplasmic_reticulum] + Nicotinamide Adenine Dinucleotide Phosphate - Reduced [endoplasmic_reticulum] + Oxygen [endoplasmic_reticulum] + 2.28026 prot_Q9EQW4 [cytoplasm] -> 2-hydroxy-atorvastatin-lactone / ortho-hydroxy-atorvastatin lactone [endoplasmic_reticulum] + Water [endoplasmic_reticulum] + Nicotinamide Adenine Dinucleotide Phosphate [endoplasmic_reticulum]
   Genes: Cyp3a44

345. Oxidation of atorvastatin lactone to 2-hydroxy-atorvastatin-lactone in hepatocytes
   atorvastatin-lactone [endoplasmic_reticulum] + Proton [endoplasmic_reticulum] + Nicotinamide Adenine Dinucleotide Phosphate - Reduced [endoplasmic_reticulum] + Oxygen [endoplasmic_reticulum] + 0.304686 prot_Q3UEN8 [cytoplasm] -> 2-hydroxy-atorvastatin-lactone / ortho-hydroxy-atorvastatin lactone [endoplasmic_reticulum] + Water [endoplasmic_reticulum] + Nicotinamide Adenine Dinucleotide Phosphate [endoplasmic_reticulum]
   Genes: Cyp3a11

346. Oxidation of atorvastatin lactone to 2-hydroxy-atorvastatin-lactone in hepatocytes
   atorvastatin-lactone [endoplasmic_reticulum] + Proton [endoplasmic_reticulum] + Nicotinamide Adenine Dinucleotide Phosphate - Reduced [endoplasmic_reticulum] + Oxygen [endoplasmic_reticulum] + 0.228801 prot_A0A0G2JE14 [cytoplasm] -> 2-hydroxy-atorvastatin-lactone / ortho-hydroxy-atorvastatin lactone [endoplasmic_reticulum] + Water [endoplasmic_reticulum] + Nicotinamide Adenine Dinucleotide Phosphate [endoplasmic_reticulum]
   Genes: Cyp3a59

347. Oxidation of atorvastatin lactone to 2-hydroxy-atorvastatin-lactone in hepatocytes
   atorvastatin-lactone [endoplasmic_reticulum] + Proton [endoplasmic_reticulum] + Nicotinamide Adenine Dinucleotide Phosphate - Reduced [endoplasmic_reticulum] + Oxygen [endoplasmic_reticulum] + 1.23229 prot_D3YYZ0 [cytoplasm] -> 2-hydroxy-atorvastatin-lactone / ortho-hydroxy-atorvastatin lactone [endoplasmic_reticulum] + Water [endoplasmic_reticulum] + Nicotinamide Adenine Dinucleotide Phosphate [endoplasmic_reticulum]
   Genes: Cyp3a57

348. Oxidation of atorvastatin lactone to 2-hydroxy-atorvastatin-lactone in hepatocytes
   atorvastatin-lactone [endoplasmic_reticulum] + Proton [endoplasmic_reticulum] + Nicotinamide Adenine Dinucleotide Phosphate - Reduced [endoplasmic_reticulum] + Oxygen [endoplasmic_reticulum] + 0.224103 prot_Q9JMA7 [cytoplasm] -> 2-hydroxy-atorvastatin-lactone / ortho-hydroxy-atorvastatin lactone [endoplasmic_reticulum] + Water [endoplasmic_reticulum] + Nicotinamide Adenine Dinucleotide Phosphate [endoplasmic_reticulum]
   Genes: Cyp3a41b

349. Oxidation of atorvastatin lactone to 2-hydroxy-atorvastatin-lactone in hepatocytes
   atorvastatin-lactone [endoplasmic_reticulum] + Proton [endoplasmic_reticulum] + Nicotinamide Adenine Dinucleotide Phosphate - Reduced [endoplasmic_reticulum] + Oxygen [endoplasmic_reticulum] + 0.131597 prot_Q9JMA7 [cytoplasm] -> 2-hydroxy-atorvastatin-lactone / ortho-hydroxy-atorvastatin lactone [endoplasmic_reticulum] + Water [endoplasmic_reticulum] + Nicotinamide Adenine Dinucleotide Phosphate [endoplasmic_reticulum]
   Genes: Cyp3a41a

350. Oxidation of atorvastatin lactone to 4-hydroxy-atorvastatin-lactone in hepatocytes
   atorvastatin-lactone [endoplasmic_reticulum] + Proton [endoplasmic_reticulum] + Nicotinamide Adenine Dinucleotide Phosphate - Reduced [endoplasmic_reticulum] + Oxygen [endoplasmic_reticulum] + 0.13059 prot_D3Z707 [cytoplasm] -> 4-hydroxy-atorvastatin-lactone / para-hydroxy-atorvastatin lactone [endoplasmic_reticulum] + Water [endoplasmic_reticulum] + Nicotinamide Adenine Dinucleotide Phosphate [endoplasmic_reticulum]
   Genes: Cyp3a25

351. Oxidation of atorvastatin lactone to 4-hydroxy-atorvastatin-lactone in hepatocytes
   atorvastatin-lactone [endoplasmic_reticulum] + Proton [endoplasmic_reticulum] + Nicotinamide Adenine Dinucleotide Phosphate - Reduced [endoplasmic_reticulum] + Oxygen [endoplasmic_reticulum] + 0.526455 prot_Q3UW87 [cytoplasm] -> 4-hydroxy-atorvastatin-lactone / para-hydroxy-atorvastatin lactone [endoplasmic_reticulum] + Water [endoplasmic_reticulum] + Nicotinamide Adenine Dinucleotide Phosphate [endoplasmic_reticulum]
   Genes: Cyp3a13

352. Oxidation of atorvastatin lactone to 4-hydroxy-atorvastatin-lactone in hepatocytes
   atorvastatin-lactone [endoplasmic_reticulum] + Proton [endoplasmic_reticulum] + Nicotinamide Adenine Dinucleotide Phosphate - Reduced [endoplasmic_reticulum] + Oxygen [endoplasmic_reticulum] + 0.357375 prot_Q2KHL4 [cytoplasm] -> 4-hydroxy-atorvastatin-lactone / para-hydroxy-atorvastatin lactone [endoplasmic_reticulum] + Water [endoplasmic_reticulum] + Nicotinamide Adenine Dinucleotide Phosphate [endoplasmic_reticulum]
   Genes: Cyp3a16

353. Oxidation of atorvastatin lactone to 4-hydroxy-atorvastatin-lactone in hepatocytes
   atorvastatin-lactone [endoplasmic_reticulum] + Proton [endoplasmic_reticulum] + Nicotinamide Adenine Dinucleotide Phosphate - Reduced [endoplasmic_reticulum] + Oxygen [endoplasmic_reticulum] + 2.28026 prot_Q9EQW4 [cytoplasm] -> 4-hydroxy-atorvastatin-lactone / para-hydroxy-atorvastatin lactone [endoplasmic_reticulum] + Water [endoplasmic_reticulum] + Nicotinamide Adenine Dinucleotide Phosphate [endoplasmic_reticulum]
   Genes: Cyp3a44

354. Oxidation of atorvastatin lactone to 4-hydroxy-atorvastatin-lactone in hepatocytes
   atorvastatin-lactone [endoplasmic_reticulum] + Proton [endoplasmic_reticulum] + Nicotinamide Adenine Dinucleotide Phosphate - Reduced [endoplasmic_reticulum] + Oxygen [endoplasmic_reticulum] + 0.304686 prot_Q3UEN8 [cytoplasm] -> 4-hydroxy-atorvastatin-lactone / para-hydroxy-atorvastatin lactone [endoplasmic_reticulum] + Water [endoplasmic_reticulum] + Nicotinamide Adenine Dinucleotide Phosphate [endoplasmic_reticulum]
   Genes: Cyp3a11

355. Oxidation of atorvastatin lactone to 4-hydroxy-atorvastatin-lactone in hepatocytes
   atorvastatin-lactone [endoplasmic_reticulum] + Proton [endoplasmic_reticulum] + Nicotinamide Adenine Dinucleotide Phosphate - Reduced [endoplasmic_reticulum] + Oxygen [endoplasmic_reticulum] + 0.228801 prot_A0A0G2JE14 [cytoplasm] -> 4-hydroxy-atorvastatin-lactone / para-hydroxy-atorvastatin lactone [endoplasmic_reticulum] + Water [endoplasmic_reticulum] + Nicotinamide Adenine Dinucleotide Phosphate [endoplasmic_reticulum]
   Genes: Cyp3a59

356. Oxidation of atorvastatin lactone to 4-hydroxy-atorvastatin-lactone in hepatocytes
   atorvastatin-lactone [endoplasmic_reticulum] + Proton [endoplasmic_reticulum] + Nicotinamide Adenine Dinucleotide Phosphate - Reduced [endoplasmic_reticulum] + Oxygen [endoplasmic_reticulum] + 1.23229 prot_D3YYZ0 [cytoplasm] -> 4-hydroxy-atorvastatin-lactone / para-hydroxy-atorvastatin lactone [endoplasmic_reticulum] + Water [endoplasmic_reticulum] + Nicotinamide Adenine Dinucleotide Phosphate [endoplasmic_reticulum]
   Genes: Cyp3a57

357. Oxidation of atorvastatin lactone to 4-hydroxy-atorvastatin-lactone in hepatocytes
   atorvastatin-lactone [endoplasmic_reticulum] + Proton [endoplasmic_reticulum] + Nicotinamide Adenine Dinucleotide Phosphate - Reduced [endoplasmic_reticulum] + Oxygen [endoplasmic_reticulum] + 0.224103 prot_Q9JMA7 [cytoplasm] -> 4-hydroxy-atorvastatin-lactone / para-hydroxy-atorvastatin lactone [endoplasmic_reticulum] + Water [endoplasmic_reticulum] + Nicotinamide Adenine Dinucleotide Phosphate [endoplasmic_reticulum]
   Genes: Cyp3a41b

358. Oxidation of atorvastatin lactone to 4-hydroxy-atorvastatin-lactone in hepatocytes
   atorvastatin-lactone [endoplasmic_reticulum] + Proton [endoplasmic_reticulum] + Nicotinamide Adenine Dinucleotide Phosphate - Reduced [endoplasmic_reticulum] + Oxygen [endoplasmic_reticulum] + 0.131597 prot_Q9JMA7 [cytoplasm] -> 4-hydroxy-atorvastatin-lactone / para-hydroxy-atorvastatin lactone [endoplasmic_reticulum] + Water [endoplasmic_reticulum] + Nicotinamide Adenine Dinucleotide Phosphate [endoplasmic_reticulum]
   Genes: Cyp3a41a

359. Glucuronidation of atorvastatin lactone to atorvastain lactone ether glucuronide (G3) in hepatocytes
   atorvastatin-lactone [endoplasmic_reticulum] + 0.0116948 prot_P70691 [cytoplasm] + Uridine-5'-Diphosphate-Glucuronate [endoplasmic_reticulum] -> atorvastatin-lactone-ether-glucuronide / G3 [endoplasmic_reticulum] + Proton [endoplasmic_reticulum] + Uridine Diphosphate [endoplasmic_reticulum]
   Genes: Ugt1a2

360. Spontaneous conversion of atorvastain lactone ether glucuronide (G3) to atorvastatin-lactone in hepatocytes
   atorvastatin-lactone-ether-glucuronide / G3 [endoplasmic_reticulum] + Water [endoplasmic_reticulum] + 0.910841 prot_standard [cytoplasm] -> atorvastatin-lactone [endoplasmic_reticulum] + D-Glucuronate [endoplasmic_reticulum]

361. Glucuronidation of atorvastatin lactone to atorvastain lactone ether glucuronide (G3) in hepatocytes
   atorvastatin-lactone [endoplasmic_reticulum] + 0.0116537 prot_B2RT14 [cytoplasm] + Uridine-5'-Diphosphate-Glucuronate [endoplasmic_reticulum] -> atorvastatin-lactone-ether-glucuronide / G3 [endoplasmic_reticulum] + Proton [endoplasmic_reticulum] + Uridine Diphosphate [endoplasmic_reticulum]
   Genes: Ugt1a5

362. Glucuronidation of atorvastatin lactone to atorvastain lactone ether glucuronide (G3) in hepatocytes
   atorvastatin-lactone [endoplasmic_reticulum] + 0.0116487 prot_Q63886 [cytoplasm] + Uridine-5'-Diphosphate-Glucuronate [endoplasmic_reticulum] -> atorvastatin-lactone-ether-glucuronide / G3 [endoplasmic_reticulum] + Proton [endoplasmic_reticulum] + Uridine Diphosphate [endoplasmic_reticulum]
   Genes: Ugt1a1

363. Glucuronidation of atorvastatin lactone to atorvastain lactone ether glucuronide (G3) in hepatocytes
   atorvastatin-lactone [endoplasmic_reticulum] + 0.0117232 prot_Q6XL46 [cytoplasm] + Uridine-5'-Diphosphate-Glucuronate [endoplasmic_reticulum] -> atorvastatin-lactone-ether-glucuronide / G3 [endoplasmic_reticulum] + Proton [endoplasmic_reticulum] + Uridine Diphosphate [endoplasmic_reticulum]
   Genes: Ugt1a9

364. Glucuronidation of atorvastatin lactone to atorvastain lactone ether glucuronide (G3) in hepatocytes
   atorvastatin-lactone [endoplasmic_reticulum] + 0.00440014 prot_D3Z7G0 [cytoplasm] + Uridine-5'-Diphosphate-Glucuronate [endoplasmic_reticulum] -> atorvastatin-lactone-ether-glucuronide / G3 [endoplasmic_reticulum] + Proton [endoplasmic_reticulum] + Uridine Diphosphate [endoplasmic_reticulum]
   Genes: Ugt1a10

365. Glucuronidation of atorvastatin lactone to atorvastain lactone ether glucuronide (G3) in hepatocytes
   atorvastatin-lactone [endoplasmic_reticulum] + 0.0117464 prot_Q3UEI8 [cytoplasm] + Uridine-5'-Diphosphate-Glucuronate [endoplasmic_reticulum] -> atorvastatin-lactone-ether-glucuronide / G3 [endoplasmic_reticulum] + Proton [endoplasmic_reticulum] + Uridine Diphosphate [endoplasmic_reticulum]
   Genes: Ugt2b35

366. Glucuronidation of atorvastatin lactone to atorvastain lactone ether glucuronide (G3) in hepatocytes
   atorvastatin-lactone [endoplasmic_reticulum] + 0.0113713 prot_B7ZP03 [cytoplasm] + Uridine-5'-Diphosphate-Glucuronate [endoplasmic_reticulum] -> atorvastatin-lactone-ether-glucuronide / G3 [endoplasmic_reticulum] + Proton [endoplasmic_reticulum] + Uridine Diphosphate [endoplasmic_reticulum]
   Genes: Ugt2b36

367. ATVLACitr (reversible)
   atorvastatin-lactone [endoplasmic_reticulum] -> atorvastatin-lactone [cytoplasm]

368. Passive diffusion of atorvastatin lactone into hepatocytes (reversible)
   atorvastatin-lactone [cytoplasm] -> atorvastatin-lactone [extracellular]

369. Passive diffusion of atorvastatin lactone into hepatocytes
   atorvastatin-lactone [extracellular] -> atorvastatin-lactone [cytoplasm]

370. Efflux of atorvastatin lactone by P-gp from the enterocytes into lumen
   Adenosine Triphosphate [cytoplasm] + atorvastatin-lactone [cytoplasm] + Water [cytoplasm] + 134.737 prot_A0A0G2JF49 [cytoplasm] -> Adenosine Diphosphate [cytoplasm] + atorvastatin-lactone [extracellular] + Proton [cytoplasm] + Orthophosphate [cytoplasm]
   Genes: Abcb1b

371. Cerivastatin uptake by hepatocytes (reversible)
   cerivastatin [cytoplasm] + Bicarbonate [extracellular] + 0.0292857 prot_Q8BZU3 [cytoplasm] -> cerivastatin [extracellular] + Bicarbonate [cytoplasm]
   Genes: Slco2b1

372. Cerivastatin uptake by hepatocytes by active transport
   Adenosine Triphosphate [cytoplasm] + cerivastatin [extracellular] + Water [cytoplasm] -> Adenosine Diphosphate [cytoplasm] + cerivastatin [cytoplasm] + Proton [cytoplasm] + Orthophosphate [cytoplasm]

373. Efflux of cerivastatin by P-gp or BCRP from the enterocytes into lumen
   Adenosine Triphosphate [cytoplasm] + cerivastatin [cytoplasm] + Water [cytoplasm] + 149.96 prot_A0A0G2JF49 [cytoplasm] -> Adenosine Diphosphate [cytoplasm] + cerivastatin [extracellular] + Proton [cytoplasm] + Orthophosphate [cytoplasm]
   Genes: Abcb1b

374. Cerivastatin uptake by hepatocytes
   cerivastatin [extracellular] + Bicarbonate [cytoplasm] + 0.0292857 prot_Q8BZU3 [cytoplasm] -> cerivastatin [cytoplasm] + Bicarbonate [extracellular]
   Genes: Slco2b1

375. Efflux of cerivastatin by P-gp or BCRP from the enterocytes into lumen
   Adenosine Triphosphate [cytoplasm] + cerivastatin [cytoplasm] + Water [cytoplasm] + 0.723436 prot_A0A0N4SWA2 [cytoplasm] -> Adenosine Diphosphate [cytoplasm] + cerivastatin [extracellular] + Proton [cytoplasm] + Orthophosphate [cytoplasm]
   Genes: Abcg2

376. Cerivastatin uptake by enterocytes
   cerivastatin [extracellular] -> cerivastatin [cytoplasm]

377. CRVSitr
   cerivastatin [cytoplasm] -> cerivastatin [endoplasmic_reticulum]

378. Hydroxylation of cerivastatin to M23 in hepatocytes
   cerivastatin [endoplasmic_reticulum] + Proton [endoplasmic_reticulum] + Nicotinamide Adenine Dinucleotide Phosphate - Reduced [endoplasmic_reticulum] + Oxygen [endoplasmic_reticulum] + 0.127608 prot_P56655 [cytoplasm] -> cerivastatin-M23 [endoplasmic_reticulum] + Water [endoplasmic_reticulum] + Nicotinamide Adenine Dinucleotide Phosphate [endoplasmic_reticulum]
   Genes: Cyp2c38

379. Glucuronidation of cerivastatin-M23
   cerivastatin-M23 [endoplasmic_reticulum] + 0.0116487 prot_Q63886 [cytoplasm] + Uridine-5'-Diphosphate-Glucuronate [endoplasmic_reticulum] -> cerivastatin-M23-glucuronide [endoplasmic_reticulum] + Proton [endoplasmic_reticulum] + Uridine Diphosphate [endoplasmic_reticulum]
   Genes: Ugt1a1

380. Beta-glucuronidase of cerivastatin-M23-glucuronide to M23 form
   cerivastatin-M23-glucuronide [endoplasmic_reticulum] + Water [endoplasmic_reticulum] + 0.103049 prot_P12265 [cytoplasm] -> cerivastatin-M23 [endoplasmic_reticulum] + D-Glucuronate [endoplasmic_reticulum]
   Genes: Gusb

381. Glucuronidation of cerivastatin-M23
   cerivastatin-M23 [endoplasmic_reticulum] + 0.0116948 prot_P70691 [cytoplasm] + Uridine-5'-Diphosphate-Glucuronate [endoplasmic_reticulum] -> cerivastatin-M23-glucuronide [endoplasmic_reticulum] + Proton [endoplasmic_reticulum] + Uridine Diphosphate [endoplasmic_reticulum]
   Genes: Ugt1a2

382. Hydroxylation of cerivastatin to M23 in hepatocytes
   cerivastatin [endoplasmic_reticulum] + Proton [endoplasmic_reticulum] + Nicotinamide Adenine Dinucleotide Phosphate - Reduced [endoplasmic_reticulum] + Oxygen [endoplasmic_reticulum] + 0.126443 prot_Q64458 [cytoplasm] -> cerivastatin-M23 [endoplasmic_reticulum] + Water [endoplasmic_reticulum] + Nicotinamide Adenine Dinucleotide Phosphate [endoplasmic_reticulum]
   Genes: Cyp2c29

383. Hydroxylation of cerivastatin to M23 in hepatocytes
   cerivastatin [endoplasmic_reticulum] + Proton [endoplasmic_reticulum] + Nicotinamide Adenine Dinucleotide Phosphate - Reduced [endoplasmic_reticulum] + Oxygen [endoplasmic_reticulum] + 0.126695 prot_P56656 [cytoplasm] -> cerivastatin-M23 [endoplasmic_reticulum] + Water [endoplasmic_reticulum] + Nicotinamide Adenine Dinucleotide Phosphate [endoplasmic_reticulum]
   Genes: Cyp2c39

384. CRVSitr (reversible)
   cerivastatin [endoplasmic_reticulum] -> cerivastatin [cytoplasm]

385. Cerivastatin uptake by enterocytes (reversible)
   cerivastatin [cytoplasm] -> cerivastatin [extracellular]

386. Uptake of fluvastatin by enterocytes (reversible)
   fluvastatin [cytoplasm] + Bicarbonate [extracellular] + 0.0292857 prot_Q8BZU3 [cytoplasm] -> fluvastatin [extracellular] + Bicarbonate [cytoplasm]
   Genes: Slco2b1

387. Efflux of fluvastatin from enterocytes into portal blood (reversible)
   fluvastatin [extracellular] -> fluvastatin [cytoplasm]

388. FVSCOAhc
   Adenosine Triphosphate + Coenzyme A + fluvastatin + 0.910841 prot_standard -> Adenosine Monophosphate + fluvastatin-CoA form + Diphosphate  (cytoplasm)

389. FVSCOAitx
   fluvastatin-CoA form [cytoplasm] -> fluvastatin-CoA form [peroxisome]

390. FVSCOAitx (reversible)
   fluvastatin-CoA form [peroxisome] -> fluvastatin-CoA form [cytoplasm]

391. FVSitr
   fluvastatin [cytoplasm] -> fluvastatin [endoplasmic_reticulum]

392. Oxidation of fluvastatin to 5-hydroxy-fluvastatin in hepatocytes
   fluvastatin [endoplasmic_reticulum] + Proton [endoplasmic_reticulum] + Nicotinamide Adenine Dinucleotide Phosphate - Reduced [endoplasmic_reticulum] + Oxygen [endoplasmic_reticulum] + 288.067 prot_D6RJ25 [cytoplasm] -> 5-hydroxy-fluvastatin [endoplasmic_reticulum] + Water [endoplasmic_reticulum] + Nicotinamide Adenine Dinucleotide Phosphate [endoplasmic_reticulum]
   Genes: Cyp2c66

393. Glucuronidation of 5-hydroxy-fluvastatin
   5-hydroxy-fluvastatin [endoplasmic_reticulum] + 0.910841 prot_standard [cytoplasm] + Uridine-5'-Diphosphate-Glucuronate [endoplasmic_reticulum] -> 5-hydroxy-fluvastatin-glucuronide [endoplasmic_reticulum] + Proton [endoplasmic_reticulum] + Uridine Diphosphate [endoplasmic_reticulum]

394. 5OHFVSGLUitr (reversible)
   5-hydroxy-fluvastatin-glucuronide [endoplasmic_reticulum] -> 5-hydroxy-fluvastatin-glucuronide [cytoplasm]

395. 5OHFVSGLUitr
   5-hydroxy-fluvastatin-glucuronide [cytoplasm] -> 5-hydroxy-fluvastatin-glucuronide [endoplasmic_reticulum]

396. Exit of 5-hydroxy-fluvastatin-glucuronide into hepatic vein for excretion in urine
   5-hydroxy-fluvastatin-glucuronide [cytoplasm] -> 5-hydroxy-fluvastatin-glucuronide [extracellular]

397. Exit of 5-hydroxy-fluvastatin-glucuronide into hepatic vein for excretion in urine (reversible)
   5-hydroxy-fluvastatin-glucuronide [extracellular] -> 5-hydroxy-fluvastatin-glucuronide [cytoplasm]

398. 5OHFVSitr
   5-hydroxy-fluvastatin [endoplasmic_reticulum] -> 5-hydroxy-fluvastatin [cytoplasm]

399. 5OHFVSitr (reversible)
   5-hydroxy-fluvastatin [cytoplasm] -> 5-hydroxy-fluvastatin [endoplasmic_reticulum]

400. Glucuronidation of 6-hydroxy-fluvastatin
   5-hydroxy-fluvastatin [endoplasmic_reticulum] + 0.910841 prot_standard [cytoplasm] + Uridine-5'-Diphosphate-Glucuronate [endoplasmic_reticulum] -> 6-hydroxy-fluvastatin-glucuronide [endoplasmic_reticulum] + Proton [endoplasmic_reticulum] + Uridine Diphosphate [endoplasmic_reticulum]

401. 6OHFVSGLUitr (reversible)
   6-hydroxy-fluvastatin-glucuronide [endoplasmic_reticulum] -> 6-hydroxy-fluvastatin-glucuronide [cytoplasm]

402. 6OHFVSGLUitr
   6-hydroxy-fluvastatin-glucuronide [cytoplasm] -> 6-hydroxy-fluvastatin-glucuronide [endoplasmic_reticulum]

403. Exit of 6-hydroxy-fluvastatin-glucuronide into hepatic vein for excretion in urine
   6-hydroxy-fluvastatin-glucuronide [cytoplasm] -> 6-hydroxy-fluvastatin-glucuronide [extracellular]

404. Exit of 6-hydroxy-fluvastatin-glucuronide into hepatic vein for excretion in urine (reversible)
   6-hydroxy-fluvastatin-glucuronide [extracellular] -> 6-hydroxy-fluvastatin-glucuronide [cytoplasm]

405. Efflux of 5-hydroxy-fluvastatin into bile for excretion into faeces
   5-hydroxy-fluvastatin [cytoplasm] + Adenosine Triphosphate [cytoplasm] + Water [cytoplasm] -> 5-hydroxy-fluvastatin [extracellular] + Adenosine Diphosphate [cytoplasm] + Proton [cytoplasm] + Orthophosphate [cytoplasm]

406. Oxidation of fluvastatin to 5-hydroxy-fluvastatin in hepatocytes
   fluvastatin [endoplasmic_reticulum] + Proton [endoplasmic_reticulum] + Nicotinamide Adenine Dinucleotide Phosphate - Reduced [endoplasmic_reticulum] + Oxygen [endoplasmic_reticulum] + 0.224103 prot_Q9JMA7 [cytoplasm] -> 5-hydroxy-fluvastatin [endoplasmic_reticulum] + Water [endoplasmic_reticulum] + Nicotinamide Adenine Dinucleotide Phosphate [endoplasmic_reticulum]
   Genes: Cyp3a41b

407. Oxidation of fluvastatin to 5-hydroxy-fluvastatin in hepatocytes
   fluvastatin [endoplasmic_reticulum] + Proton [endoplasmic_reticulum] + Nicotinamide Adenine Dinucleotide Phosphate - Reduced [endoplasmic_reticulum] + Oxygen [endoplasmic_reticulum] + 0.127608 prot_P56655 [cytoplasm] -> 5-hydroxy-fluvastatin [endoplasmic_reticulum] + Water [endoplasmic_reticulum] + Nicotinamide Adenine Dinucleotide Phosphate [endoplasmic_reticulum]
   Genes: Cyp2c38

408. Oxidation of fluvastatin to 5-hydroxy-fluvastatin in hepatocytes
   fluvastatin [endoplasmic_reticulum] + Proton [endoplasmic_reticulum] + Nicotinamide Adenine Dinucleotide Phosphate - Reduced [endoplasmic_reticulum] + Oxygen [endoplasmic_reticulum] + 0.126443 prot_Q64458 [cytoplasm] -> 5-hydroxy-fluvastatin [endoplasmic_reticulum] + Water [endoplasmic_reticulum] + Nicotinamide Adenine Dinucleotide Phosphate [endoplasmic_reticulum]
   Genes: Cyp2c29

409. Oxidation of fluvastatin to 5-hydroxy-fluvastatin in hepatocytes
   fluvastatin [endoplasmic_reticulum] + Proton [endoplasmic_reticulum] + Nicotinamide Adenine Dinucleotide Phosphate - Reduced [endoplasmic_reticulum] + Oxygen [endoplasmic_reticulum] + 0.126695 prot_P56656 [cytoplasm] -> 5-hydroxy-fluvastatin [endoplasmic_reticulum] + Water [endoplasmic_reticulum] + Nicotinamide Adenine Dinucleotide Phosphate [endoplasmic_reticulum]
   Genes: Cyp2c39

410. Oxidation of fluvastatin to 5-hydroxy-fluvastatin in hepatocytes
   fluvastatin [endoplasmic_reticulum] + Proton [endoplasmic_reticulum] + Nicotinamide Adenine Dinucleotide Phosphate - Reduced [endoplasmic_reticulum] + Oxygen [endoplasmic_reticulum] + 10.2836 prot_Q91W87 [cytoplasm] -> 5-hydroxy-fluvastatin [endoplasmic_reticulum] + Water [endoplasmic_reticulum] + Nicotinamide Adenine Dinucleotide Phosphate [endoplasmic_reticulum]
   Genes: Cyp2d22

411. Oxidation of fluvastatin to 5-hydroxy-fluvastatin in hepatocytes
   fluvastatin [endoplasmic_reticulum] + Proton [endoplasmic_reticulum] + Nicotinamide Adenine Dinucleotide Phosphate - Reduced [endoplasmic_reticulum] + Oxygen [endoplasmic_reticulum] + 0.127567 prot_Q148B1 [cytoplasm] -> 5-hydroxy-fluvastatin [endoplasmic_reticulum] + Water [endoplasmic_reticulum] + Nicotinamide Adenine Dinucleotide Phosphate [endoplasmic_reticulum]
   Genes: Cyp2c65

412. Oxidation of fluvastatin to 5-hydroxy-fluvastatin in hepatocytes
   fluvastatin [endoplasmic_reticulum] + Proton [endoplasmic_reticulum] + Nicotinamide Adenine Dinucleotide Phosphate - Reduced [endoplasmic_reticulum] + Oxygen [endoplasmic_reticulum] + 0.13059 prot_D3Z707 [cytoplasm] -> 5-hydroxy-fluvastatin [endoplasmic_reticulum] + Water [endoplasmic_reticulum] + Nicotinamide Adenine Dinucleotide Phosphate [endoplasmic_reticulum]
   Genes: Cyp3a25

413. Oxidation of fluvastatin to 5-hydroxy-fluvastatin in hepatocytes
   fluvastatin [endoplasmic_reticulum] + Proton [endoplasmic_reticulum] + Nicotinamide Adenine Dinucleotide Phosphate - Reduced [endoplasmic_reticulum] + Oxygen [endoplasmic_reticulum] + 0.526455 prot_Q3UW87 [cytoplasm] -> 5-hydroxy-fluvastatin [endoplasmic_reticulum] + Water [endoplasmic_reticulum] + Nicotinamide Adenine Dinucleotide Phosphate [endoplasmic_reticulum]
   Genes: Cyp3a13

414. Oxidation of fluvastatin to 5-hydroxy-fluvastatin in hepatocytes
   fluvastatin [endoplasmic_reticulum] + Proton [endoplasmic_reticulum] + Nicotinamide Adenine Dinucleotide Phosphate - Reduced [endoplasmic_reticulum] + Oxygen [endoplasmic_reticulum] + 0.357375 prot_Q2KHL4 [cytoplasm] -> 5-hydroxy-fluvastatin [endoplasmic_reticulum] + Water [endoplasmic_reticulum] + Nicotinamide Adenine Dinucleotide Phosphate [endoplasmic_reticulum]
   Genes: Cyp3a16

415. Oxidation of fluvastatin to 5-hydroxy-fluvastatin in hepatocytes
   fluvastatin [endoplasmic_reticulum] + Proton [endoplasmic_reticulum] + Nicotinamide Adenine Dinucleotide Phosphate - Reduced [endoplasmic_reticulum] + Oxygen [endoplasmic_reticulum] + 3.34191 prot_Q9EQW4 [cytoplasm] -> 5-hydroxy-fluvastatin [endoplasmic_reticulum] + Water [endoplasmic_reticulum] + Nicotinamide Adenine Dinucleotide Phosphate [endoplasmic_reticulum]
   Genes: Cyp3a44

416. Oxidation of fluvastatin to 5-hydroxy-fluvastatin in hepatocytes
   fluvastatin [endoplasmic_reticulum] + Proton [endoplasmic_reticulum] + Nicotinamide Adenine Dinucleotide Phosphate - Reduced [endoplasmic_reticulum] + Oxygen [endoplasmic_reticulum] + 0.304686 prot_Q3UEN8 [cytoplasm] -> 5-hydroxy-fluvastatin [endoplasmic_reticulum] + Water [endoplasmic_reticulum] + Nicotinamide Adenine Dinucleotide Phosphate [endoplasmic_reticulum]
   Genes: Cyp3a11

417. Oxidation of fluvastatin to 5-hydroxy-fluvastatin in hepatocytes
   fluvastatin [endoplasmic_reticulum] + Proton [endoplasmic_reticulum] + Nicotinamide Adenine Dinucleotide Phosphate - Reduced [endoplasmic_reticulum] + Oxygen [endoplasmic_reticulum] + 0.228801 prot_A0A0G2JE14 [cytoplasm] -> 5-hydroxy-fluvastatin [endoplasmic_reticulum] + Water [endoplasmic_reticulum] + Nicotinamide Adenine Dinucleotide Phosphate [endoplasmic_reticulum]
   Genes: Cyp3a59

418. Oxidation of fluvastatin to 5-hydroxy-fluvastatin in hepatocytes
   fluvastatin [endoplasmic_reticulum] + Proton [endoplasmic_reticulum] + Nicotinamide Adenine Dinucleotide Phosphate - Reduced [endoplasmic_reticulum] + Oxygen [endoplasmic_reticulum] + 1.23229 prot_D3YYZ0 [cytoplasm] -> 5-hydroxy-fluvastatin [endoplasmic_reticulum] + Water [endoplasmic_reticulum] + Nicotinamide Adenine Dinucleotide Phosphate [endoplasmic_reticulum]
   Genes: Cyp3a57

419. Oxidation of fluvastatin to 6-hydroxy-fluvastatin in hepatocytes
   fluvastatin [endoplasmic_reticulum] + Proton [endoplasmic_reticulum] + Nicotinamide Adenine Dinucleotide Phosphate - Reduced [endoplasmic_reticulum] + Oxygen [endoplasmic_reticulum] + 288.067 prot_D6RJ25 [cytoplasm] -> 6-hydroxy-fluvastatin [endoplasmic_reticulum] + Water [endoplasmic_reticulum] + Nicotinamide Adenine Dinucleotide Phosphate [endoplasmic_reticulum]
   Genes: Cyp2c66

420. 6OHFVSitr (reversible)
   6-hydroxy-fluvastatin [endoplasmic_reticulum] -> 6-hydroxy-fluvastatin [cytoplasm]

421. 6OHFVSitr
   6-hydroxy-fluvastatin [cytoplasm] -> 6-hydroxy-fluvastatin [endoplasmic_reticulum]

422. Efflux of 6-hydroxy-fluvastatin into bile for excretion into faeces
   6-hydroxy-fluvastatin [cytoplasm] + Adenosine Triphosphate [cytoplasm] + Water [cytoplasm] -> 6-hydroxy-fluvastatin [extracellular] + Adenosine Diphosphate [cytoplasm] + Proton [cytoplasm] + Orthophosphate [cytoplasm]

423. Oxidation of fluvastatin to 6-hydroxy-fluvastatin in hepatocytes
   fluvastatin [endoplasmic_reticulum] + Proton [endoplasmic_reticulum] + Nicotinamide Adenine Dinucleotide Phosphate - Reduced [endoplasmic_reticulum] + Oxygen [endoplasmic_reticulum] + 0.127567 prot_Q148B1 [cytoplasm] -> 6-hydroxy-fluvastatin [endoplasmic_reticulum] + Water [endoplasmic_reticulum] + Nicotinamide Adenine Dinucleotide Phosphate [endoplasmic_reticulum]
   Genes: Cyp2c65

424. Glucuronidation of fluvastatin
   fluvastatin [endoplasmic_reticulum] + 0.910841 prot_standard [cytoplasm] + Uridine-5'-Diphosphate-Glucuronate [endoplasmic_reticulum] -> fluvstatin-glucuronide [endoplasmic_reticulum] + Proton [endoplasmic_reticulum] + Uridine Diphosphate [endoplasmic_reticulum]

425. Spontaneous conversion of glucuronide to trans-lactone-fluvastatin in hepatocytes
   fluvstatin-glucuronide [endoplasmic_reticulum] + 0.910841 prot_standard [cytoplasm] -> D-Glucuronate [endoplasmic_reticulum] + trans-lactone-fluvastatin [endoplasmic_reticulum]

426. Hydrolysis of lactone to fluvastatin in hepatocytes
   Water [endoplasmic_reticulum] + 0.910841 prot_standard [cytoplasm] + trans-lactone-fluvastatin [endoplasmic_reticulum] -> fluvastatin [endoplasmic_reticulum]

427. FVSitr (reversible)
   fluvastatin [endoplasmic_reticulum] -> fluvastatin [cytoplasm]

428. FVSitx
   fluvastatin [cytoplasm] -> fluvastatin [peroxisome]

429. Formation of deoxy-fluvastatin-dinor
   Coenzyme A [peroxisome] + fluvastatin [peroxisome] + Water [peroxisome] + Nicotinamide Adenine Dinucleotide [peroxisome] + 5.60607 prot_A2A848 [cytoplasm] -> Acetyl Coenzyme A [peroxisome] + deoxy-fluvastatin-dinor [peroxisome] + Hydrogen Peroxide [peroxisome] + Proton [peroxisome] + Nicotinamide Adenine Dinucleotide - Reduced [peroxisome]
   Genes: Acox1

430. DEOXFVSitx (reversible)
   deoxy-fluvastatin-dinor [peroxisome] -> deoxy-fluvastatin-dinor [cytoplasm]

431. DEOXFVSitx
   deoxy-fluvastatin-dinor [cytoplasm] -> deoxy-fluvastatin-dinor [peroxisome]

432. Exit of deoxy-fluvastatin-dinor into hepatic vein for excretion in urine
   deoxy-fluvastatin-dinor [cytoplasm] -> deoxy-fluvastatin-dinor [extracellular]

433. Exit of deoxy-fluvastatin-dinor into hepatic vein for excretion in urine (reversible)
   deoxy-fluvastatin-dinor [extracellular] -> deoxy-fluvastatin-dinor [cytoplasm]

434. Formation of deoxy-fluvastatin-dinor
   Coenzyme A [peroxisome] + fluvastatin [peroxisome] + Water [peroxisome] + Nicotinamide Adenine Dinucleotide [peroxisome] + 0.0599327 prot_Q9R0Z4 [cytoplasm] -> Acetyl Coenzyme A [peroxisome] + deoxy-fluvastatin-dinor [peroxisome] + Hydrogen Peroxide [peroxisome] + Proton [peroxisome] + Nicotinamide Adenine Dinucleotide - Reduced [peroxisome]
   Genes: Ehhadh

435. Formation of deoxy-fluvastatin-dinor
   Coenzyme A [peroxisome] + fluvastatin [peroxisome] + Water [peroxisome] + Nicotinamide Adenine Dinucleotide [peroxisome] + 0.112645 prot_P51660 [cytoplasm] -> Acetyl Coenzyme A [peroxisome] + deoxy-fluvastatin-dinor [peroxisome] + Hydrogen Peroxide [peroxisome] + Proton [peroxisome] + Nicotinamide Adenine Dinucleotide - Reduced [peroxisome]
   Genes: Hsd17b4

436. Formation of deoxy-fluvastatin-dinor
   Coenzyme A [peroxisome] + fluvastatin [peroxisome] + Water [peroxisome] + Nicotinamide Adenine Dinucleotide [peroxisome] + 0.0135787 prot_Q8VCH0 [cytoplasm] -> Acetyl Coenzyme A [peroxisome] + deoxy-fluvastatin-dinor [peroxisome] + Hydrogen Peroxide [peroxisome] + Proton [peroxisome] + Nicotinamide Adenine Dinucleotide - Reduced [peroxisome]
   Genes: Acaa1b

437. FVSitx (reversible)
   fluvastatin [peroxisome] -> fluvastatin [cytoplasm]

438. Efflux of fluvastatin into bile for excretion into faeces
   Adenosine Triphosphate [cytoplasm] + fluvastatin [cytoplasm] + Water [cytoplasm] -> Adenosine Diphosphate [cytoplasm] + fluvastatin [extracellular] + Proton [cytoplasm] + Orthophosphate [cytoplasm]

439. Uptake of fluvastatin by enterocytes
   fluvastatin [extracellular] + Bicarbonate [cytoplasm] + 0.0292857 prot_Q8BZU3 [cytoplasm] -> fluvastatin [cytoplasm] + Bicarbonate [extracellular]
   Genes: Slco2b1

Subsystem: Drug metabolism